Galactose Metabolism (SMP0404241)

Organism: Spirosoma linguale DSM 74
Category: Metabolite Pathway / Metabolic
Propagated by homology from SMP0000841

Description:
Galactose can be synthesized through two pathways: melibiose degradation involving an alpha galactosidase and lactose degradation involving a beta galactosidase. Melibiose is first transported inside the cell through the melibiose:Li+/Na+/H+ symporter. Once inside the cell, melibiose is degraded through alpha galactosidase into an alpha-D-galactose and a beta-D-glucose. The beta-D-glucose is phosphorylated by a glucokinase to produce a beta-D-glucose-6-phosphate which can spontaneously be turned into a alpha D glucose 6 phosphate. This alpha D-glucose-6-phosphate is metabolized into a glucose -1-phosphate through a phosphoglucomutase-1. The glucose -1-phosphate is transformed into a uridine diphosphate glucose through UTP--glucose-1-phosphate uridylyltransferase. The product, uridine diphosphate glucose, can undergo a reversible reaction in which it can be turned into uridine diphosphategalactose through an UDP-glucose 4-epimerase. Galactose can also be produced by lactose degradation involving a lactose permease to uptake lactose from the environment and a beta-galactosidase to turn lactose into Beta-D-galactose. Beta-D-galactose can also be uptaken from the environment through a galactose proton symporter. Galactose is degraded through the following process: Beta-D-galactose is introduced into the cytoplasm through a galactose proton symporter, or it can be synthesized from an alpha lactose that is introduced into the cytoplasm through a lactose permease. Alpha lactose interacts with water through a beta-galactosidase resulting in a beta-D-glucose and beta-D-galactose. Beta-D-galactose is isomerized into D-galactose. D-Galactose undergoes phosphorylation through a galactokinase, hence producing galactose 1 phosphate. On the other side of the pathway, a gluose-1-phosphate (product of the interaction of alpha-D-glucose 6-phosphate with a phosphoglucomutase resulting in a alpha-D-glucose-1-phosphate, an isomer of Glucose 1-phosphate, or an isomer of Beta-D-glucose 1-phosphate) interacts with UTP and a hydrogen ion in order to produce a uridine diphosphate glucose. This is followed by the interaction of galactose-1-phosphate with an established amount of uridine diphosphate glucose through a galactose-1-phosphate uridylyltransferase, which in turn output a glucose-1-phosphate and a uridine diphosphate galactose. The glucose -1-phosphate is transformed into a uridine diphosphate glucose through UTP--glucose-1-phosphate uridylyltransferase. The product, uridine diphosphate glucose, can undergo a reversible reaction in which it can be turned into uridine diphosphategalactose through an UDP-glucose 4-epimerase, and so the cycle can keep going as long as more lactose or galactose is imported into the cell